A KEGG organism pathway
Organism: Borreliella americana (Prokaryotes > Bacteria > Spirochaetota > Borreliella)
Genes are placed on KEGG's reference pathway by orthology. The organism may not use every step.

## Reaction sequence 1
1. Glycerone phosphate <=> D-Glyceraldehyde 3-phosphate. D-Glyceraldehyde 3-phosphate <=> Glycerone phosphate (R01015, EC 5.3.1.1). Catalysed by triosephosphate isomerase (TIM): tpiA (QIA01_00270).
2. D-Glyceraldehyde 3-phosphate <=> 3-Phospho-D-glyceroyl phosphate. D-Glyceraldehyde 3-phosphate + Orthophosphate + NAD+ <=> 3-Phospho-D-glyceroyl phosphate + NADH + H+ (R01061, EC 1.2.1.12). Catalysed by glyceraldehyde 3-phosphate dehydrogenase (phosphorylating): gap (QIA01_00280).
3. 3-Phospho-D-glyceroyl phosphate <=> 3-Phospho-D-glycerate. ATP + 3-Phospho-D-glycerate <=> ADP + 3-Phospho-D-glyceroyl phosphate (R01512, EC 2.7.2.3). Catalysed by phosphoglycerate kinase: QIA01_00275.
4. 3-Phospho-D-glycerate <=> 2-Phospho-D-glycerate. 2-Phospho-D-glycerate <=> 3-Phospho-D-glycerate (R01518, EC 5.4.2.11). Catalysed by 2,3-bisphosphoglycerate-dependent phosphoglycerate mutase: gpmA (QIA01_03310).
5. 2-Phospho-D-glycerate <=> Phosphoenolpyruvate. 2-Phospho-D-glycerate <=> Phosphoenolpyruvate + H2O (R00658, EC 4.2.1.11). Catalysed by enolase 1/2/3: eno (QIA01_01650).
6. Phosphoenolpyruvate => Pyruvate. ATP + Pyruvate <=> ADP + Phosphoenolpyruvate (R00200, EC 2.7.1.40). Catalysed by pyruvate kinase: pyk (QIA01_01705).

## Reaction sequence 2 (genes listed for only part of it)
1. L-Methionine => S-Adenosyl-L-methionine. Orthophosphate + Diphosphate + S-Adenosyl-L-methionine <=> ATP + L-Methionine + H2O (R00177, EC 2.5.1.6). Catalysed by S-adenosylmethionine synthetase: metK (QIA01_01835).
2. S-Adenosyl-L-methionine => S-Adenosyl-L-homocysteine. Reaction R10404. No gene is listed for this step.
3. S-Adenosyl-L-homocysteine => S-Ribosyl-L-homocysteine. S-Adenosyl-L-homocysteine + H2O <=> S-Ribosyl-L-homocysteine + Adenine (R00194, EC 3.2.2.9). Catalysed by adenosylhomocysteine nucleosidase: QIA01_01830, QIA01_02925, QIA01_05460.
4. S-Ribosyl-L-homocysteine => L-Homocysteine. S-Ribosyl-L-homocysteine <=> (S)-4,5-Dihydroxypentane-2,3-dione + L-Homocysteine (R01291, EC 4.4.1.21). Catalysed by S-ribosylhomocysteine lyase: QIA01_01840.
5. L-Homocysteine => L-Cystathionine. Reaction R10305. No gene is listed for this step.
6. L-Cystathionine => L-Cysteine. Reaction R01001. No gene is listed for this step.

## Reaction sequence 3 (genes listed for only part of it)
1. D-Ribulose 5-phosphate + Formaldehyde <=> D-arabino-Hex-3-ulose 6-phosphate. Reaction R05338. No gene is listed for this step.
2. D-arabino-Hex-3-ulose 6-phosphate <=> D-Fructose 6-phosphate. Reaction R05339. No gene is listed for this step.
3. D-Fructose 6-phosphate <=> D-Fructose 1,6-bisphosphate. ATP + D-Fructose 6-phosphate <=> ADP + D-Fructose 1,6-bisphosphate (R00756, EC 2.7.1.11). Catalysed by 6-phosphofructokinase 1: QIA01_03660.
4. D-Fructose 1,6-bisphosphate <=> D-Glyceraldehyde 3-phosphate. D-Fructose 1,6-bisphosphate <=> Glycerone phosphate + D-Glyceraldehyde 3-phosphate (R01068, EC 4.1.2.13). Catalysed by fructose-bisphosphate aldolase, class II: fbaA (QIA01_02195).

## Further reactions
- D-Ribulose 5-phosphate <=> D-Ribose 5-phosphate. D-Ribose 5-phosphate <=> D-Ribulose 5-phosphate (R01056, EC 5.3.1.6). Catalysed by ribose 5-phosphate isomerase A: rpiA (QIA01_03305).
- D-Ribose 5-phosphate => 5-Phospho-alpha-D-ribose 1-diphosphate. ATP + D-Ribose 5-phosphate <=> AMP + 5-Phospho-alpha-D-ribose 1-diphosphate (R01049, EC 2.7.6.1). Catalysed by ribose-phosphate pyrophosphokinase: QIA01_02700.
- Glycine <=> L-Serine. 5,10-Methylenetetrahydrofolate + Glycine + H2O <=> Tetrahydrofolate + L-Serine (R00945, EC 2.1.2.1). Catalysed by glycine hydroxymethyltransferase: glyA (QIA01_02990).

The pathway described above: Biosynthesis of amino acids - Borreliella americana
KEGG pathway bame01230
Class: Pathway map

This map presents a modular architecture of the biosynthesis pathways of twenty amino acids, which may be viewed as consisting of the core part and its extensions. The core part is the KEGG module for conversion of three-carbon compounds from glyceraldehyde-3P to pyruvate, together with the pathways around serine and glycine. This KEGG module is the most conserved one in the KEGG MODULE database and is found in almost all the completely sequenced genomes. The extensions are the pathways containing the reaction modules RM001, RM033, RM032, and RM002 for biosynthesis of branched-chain amino acids (left) and basic amino acids (bottom), and the pathways for biosynthesis of histidine and aromatic amino acids (top right). It is interesting to note that the so-called essential amino acids that cannot be synthesized in human and other organisms generally appear in these extensions. Furthermore, the bottom extension of basic amino acids appears to be most divergent containing multiple pathways for lysine biosynthesis and multiple gene sets for arginine biosynthesis.

## Modules complete in this genome
- Glycolysis, core module involving three-carbon compounds (M00002)
- PRPP biosynthesis, ribose-5P => PRPP (M00005)
